Pathway: Carbapenem biosynthesis - Brucella canis HSK A52141
KEGG pathway bsk00332
Organism: Brucella canis HSK A52141 (Prokaryotes > Bacteria > Alphaproteobacteria > Brucella)
Genes are placed on KEGG's reference pathway by orthology. The organism may not use every step.
Class: Metabolism > Biosynthesis of other secondary metabolites

Reactions:
  L-Glutamate => L-Glutamyl 5-phosphate. ATP + L-Glutamate <=> ADP + L-Glutamyl 5-phosphate (R00239, EC 2.7.2.11). Catalysed by glutamate 5-kinase: BCA52141_I2247.
  L-Glutamyl 5-phosphate => L-Glutamate 5-semialdehyde. L-Glutamate 5-semialdehyde + Orthophosphate + NADP+ <=> L-Glutamyl 5-phosphate + NADPH + H+ (R03313, EC 1.2.1.41). Catalysed by glutamate-5-semialdehyde dehydrogenase: BCA52141_I2249.
